Organism: Saccharomyces cerevisiae
Category: Metabolite Pathway / Metabolic

Description:
The biosynthesis of cardiolipin (CL) begins in the endoplasmic reticulum. Glycerone phosphate interacts with an NADPH resulting in the release of NADP and glycerol 3-phosphate. Glycerol 3-phosphate reacts with glycerol-3-phosphate O-acyltransferase resulting in the release of 1-acyl-sn-glycerol 3-phosphate (lysophosphatidic acid or LysoPA). The resulting compound reacts with an acyl-CoA via lysophosphatidate acyltransferase, resulting in the release of a phosphatidic acid (PA or 1,2-diacyl-sn-glycerol 3-phosphate). Phosphatidic acid is transported to the mitochondrial outer membrane. Once in, it gets transported into the mitochondrial inner membrane. The phosphatidic acid reacts with cytidine triphosphate through a phosphatidate cytidyltransferase resulting in the release of a CDP-diacylglycerol (CDP-DG). The resulting compound reacts with a glycerol 3-phosphate through a CDP-diacylglycerol-glycerol-3-phosphate 3-phosphatidyltransferase resulting in the release of cytidine monophosphate and phosphatidylglycerophosphate (PGP). PGP reacts with phosphatidylglycerophosphatase GEP4 resulting in the release of phosphatidylglycerol (PG). PG reacts with a CDP-DG through a cardiolipin synthase resulting in the release of CL and cytidine monophosphate. Cardiolipin remodelling begins with the removal of an acyl chain to form 1-monolysocardiolipin (1-MLCL) via the lipase Cld1p. This is followed by the enzyme Taz1p transferring an acyl chain from a phospholipid (e.g. phosphatidylcholine) to reform cardiolipin.

Proteins:
Glycerol-3-phosphate O-acyltransferase 2 (GPT2, P36148); Glycerol-3-phosphate O-acyltransferase 1 (SCT1, P32784); acyl-CoA:lyso-phospholipid acyltransferase (ALE1, Q08548); Probable 1-acyl-sn-glycerol-3-phosphate acyltransferase (SLC1, P33333); Lipase 4 (TGL4, P36165); Lysophosphatidic acid:oleoyl-CoA acyltransferase 1 (LOA1, Q06508); Lipase 5 (TGL5, Q12043); CDP-diacylglycerol--glycerol-3-phosphate 3-phosphatidyltransferase (PGS1, P25578); Phosphatidate cytidylyltransferase, mitochondrial (TAM41, P53230); Phosphatidylglycerophosphatase GEP4, mitochondrial (GEP4, P38812); Protein UPS1, mitochondrial (UPS1, Q05776); Mitochondrial distribution and morphology protein 34 (MDM34, P53083); Phosphatidate cytidylyltransferase (CDS1, P38221); Mitochondrial distribution and morphology protein 35 (MDM35, O60200); Maintenance of mitochondrial morphology protein 1 (MMM1, P41800); Mitochondrial distribution and morphology protein 10 (MDM10, P18409); Mitochondrial distribution and morphology protein 12 (MDM12, Q92328); Cardiolipin synthase (CMP-forming) (CRD1, Q07560); lipase Cldp1 (CENPK1137D_3078, N1P9W4); transacylase Taz1p (CENPK1137D_1833, N1NWI7)

Metabolites:
(2E)-Hexadecenoyl-CoA; 1-MLCL(0:0/16:0/16:0/16:0); 1-palmitoylglycerol 3-phosphate; 2-MLCL(16:0/16:0/16:0/0:0); CDP-DG(12:0/14:1(11Z)); CDP-DG(15:1(9Z)/23:1(11Z)); CL(12:0/14:1(11Z)/15:1(9Z)/23:1(11Z)); Coenzyme A; Cytidine monophosphate; Cytidine triphosphate; Glycerol 3-phosphate; Glycerone phosphate; Hydrogen Ion; NADP; NADPH; PA(12:0/14:1(11Z)); PG(16:0/16:0); PGP(16:0/16:0); Palmityl-CoA; Phosphate; Pyrophosphate; Water

Steps:
1. Hydrogen Ion + Glycerone phosphate + NADPH => NADP + Glycerol 3-phosphate
2. (2E)-Hexadecenoyl-CoA + Glycerol 3-phosphate => Coenzyme A + 1-palmitoylglycerol 3-phosphate; catalyst: Glycerol-3-phosphate O-acyltransferase (GPT2, SCT1)
3. Palmityl-CoA + 1-palmitoylglycerol 3-phosphate => Coenzyme A + PA(12:0/14:1(11Z)); catalyst: oleoyl-CoA: lysophosphatidate acyltransferase (LOA1, ALE1, TGL4, SLC1, TGL5)
4. Transport: PA(12:0/14:1(11Z)) [Endoplasmic Reticulum] => PA(12:0/14:1(11Z)) [Mitochondrial Outer Membrane]; transporter: ERMES COMPLEX (MMM1, MDM12, MDM10, MDM34)
5. Transport: PA(12:0/14:1(11Z)) [Mitochondrial Outer Membrane] => PA(12:0/14:1(11Z)) [Inner Membrane]; transporter: Ups1/Mdm35p heterodimer (UPS1, MDM35)
6. PA(12:0/14:1(11Z)) + Cytidine triphosphate + Hydrogen Ion => CDP-DG(12:0/14:1(11Z)) + Pyrophosphate; catalyst: Phosphatidate cytidylyltransferase (CDS1, TAM41); EC 2.7.7.41
7. CDP-DG(12:0/14:1(11Z)) + Glycerol 3-phosphate => Cytidine monophosphate + PGP(16:0/16:0) + Hydrogen Ion; catalyst: CDP-diacylglycerol--glycerol-3-phosphate 3-phosphatidyltransferase (PGS1); EC 2.7.8.5
8. Water + PGP(16:0/16:0) => PG(16:0/16:0) + Phosphate; catalyst: Phosphatidylglycerophosphatase GEP4, mitochondrial (GEP4); EC 3.1.3.27
9. PG(16:0/16:0) + CDP-DG(15:1(9Z)/23:1(11Z)) => Cytidine monophosphate + Hydrogen Ion + CL(12:0/14:1(11Z)/15:1(9Z)/23:1(11Z)); catalyst: Cardiolipin synthase (CMP-forming) (CRD1); EC 2.7.8.41
10. CL(12:0/14:1(11Z)/15:1(9Z)/23:1(11Z)) => CL(12:0/14:1(11Z)/15:1(9Z)/23:1(11Z)) (the change is not specified)
11. CL(12:0/14:1(11Z)/15:1(9Z)/23:1(11Z)) => 1-MLCL(0:0/16:0/16:0/16:0); catalyst: lipase Cldp1 (CENPK1137D_3078)
12. 1-MLCL(0:0/16:0/16:0/16:0) => 2-MLCL(16:0/16:0/16:0/0:0)
13. 2-MLCL(16:0/16:0/16:0/0:0) => 2-MLCL(16:0/16:0/16:0/0:0) (the change is not specified)
14. 2-MLCL(16:0/16:0/16:0/0:0) => CL(12:0/14:1(11Z)/15:1(9Z)/23:1(11Z)); catalyst: transacylase Taz1p (CENPK1137D_1833)

References:
PMID 8196651, PMID 7961476, PMID 15210723, PMID 7476212, PMID 8789261, PMID 9169874, PMID 11544256, PMID 8196765, PMID 24374639, PMID 7608137, PMID 1332308, PMID 8972579, PMID 8203164

Pathway: Cardiolipin Biosynthesis CL(12:0/14:1(11Z)/15:1(9Z)/23:1(11Z)) (SMP0005610, PW006408)